One subsystem of Latilactobacillus_fuchuensis_ELA214068_testmultiplegenomes (TheMEMOLab/SalmonMicrobialGenomeAtlas_SMGA), a genome-scale metabolic model of Latilactobacillus fuchuensis: 8 reactions and 12 genes.

1. S-adenosylhomocysteine nucleosidase reversible, EC 3.2.2.9
   S-Adenosyl-L-homocysteine + H2O ⇌ Adenine + S-Ribosyl-L-homocysteine  (cytosol)
   Genes: Latilactobacillus_fuchuensis_ELA214068__testmultiplegenomes.RAST.CDS.1826

2. L-cysteine sulfinic acid desulfurase, EC 4.1.1.12, 4.4.1.1
   3-Sulfino-L-alanine + 2 H+ → L-alanine + sulfur dioxide  (cytosol)
   Genes: Latilactobacillus_fuchuensis_ELA214068__testmultiplegenomes.RAST.CDS.422

3. Cysteine Transaminase, EC 2.6.1.1, 2.6.1.3
   2-Oxoglutarate + L-cysteine ⇌ L-glutamate + 3-mercaptopyruvate  (cytosol)
   Genes: Latilactobacillus_fuchuensis_ELA214068__testmultiplegenomes.RAST.CDS.1290 or Latilactobacillus_fuchuensis_ELA214068__testmultiplegenomes.RAST.CDS.1422

4. L-methionine-S-oxide reductase, reversible
   L-Methionine Sulfoxide + Reduced thioredoxin ⇌ H2O + L-methionine + Oxidized thioredoxin  (cytosol)
   Genes: Latilactobacillus_fuchuensis_ELA214068__testmultiplegenomes.RAST.CDS.218 or Latilactobacillus_fuchuensis_ELA214068__testmultiplegenomes.RAST.CDS.598

5. L-methionine-R-sulfoxide reductase, EC 1.8.4.14
   L-methionine-R-sulfoxide + Reduced thioredoxin → H2O + L-methionine + Oxidized thioredoxin  (cytosol)
   Genes: Latilactobacillus_fuchuensis_ELA214068__testmultiplegenomes.RAST.CDS.598

6. RE3009C
   Phosphoadenosine phosphosulfate + Reduced thioredoxin → 2 H+ + adenosine 3,5-bismonophosphate(4-) + Sulfite + Oxidized thioredoxin  (cytosol)
   Genes: Latilactobacillus_fuchuensis_ELA214068__testmultiplegenomes.RAST.CDS.691 or Latilactobacillus_fuchuensis_ELA214068__testmultiplegenomes.RAST.CDS.1151

7. Serine acetyltransferase (EC 2.3.1.30)
   Acetyl-CoA + L-serine → O-Acetyl-L-serine + CoA  (cytosol)
   Genes: Latilactobacillus_fuchuensis_ELA214068__testmultiplegenomes.RAST.CDS.293

8. L-Serine Ammonia-Lyase Ec:4.3.1.17
   L-serine → Ammonium + Pyruvate  (cytosol)
   Genes: (Latilactobacillus_fuchuensis_ELA214068__testmultiplegenomes.RAST.CDS.703 and Latilactobacillus_fuchuensis_ELA214068__testmultiplegenomes.RAST.CDS.704) or Latilactobacillus_fuchuensis_ELA214068__testmultiplegenomes.RAST.CDS.439

Genes: Latilactobacillus_fuchuensis_ELA214068__testmultiplegenomes.RAST.CDS.1826, Latilactobacillus_fuchuensis_ELA214068__testmultiplegenomes.RAST.CDS.422, Latilactobacillus_fuchuensis_ELA214068__testmultiplegenomes.RAST.CDS.1290, Latilactobacillus_fuchuensis_ELA214068__testmultiplegenomes.RAST.CDS.1422, Latilactobacillus_fuchuensis_ELA214068__testmultiplegenomes.RAST.CDS.218, Latilactobacillus_fuchuensis_ELA214068__testmultiplegenomes.RAST.CDS.598, Latilactobacillus_fuchuensis_ELA214068__testmultiplegenomes.RAST.CDS.691, Latilactobacillus_fuchuensis_ELA214068__testmultiplegenomes.RAST.CDS.1151, Latilactobacillus_fuchuensis_ELA214068__testmultiplegenomes.RAST.CDS.293, Latilactobacillus_fuchuensis_ELA214068__testmultiplegenomes.RAST.CDS.703, Latilactobacillus_fuchuensis_ELA214068__testmultiplegenomes.RAST.CDS.704, Latilactobacillus_fuchuensis_ELA214068__testmultiplegenomes.RAST.CDS.439

Subsystem: Methionine and cysteine metabolism